# Cardiolipin Biosynthesis CL(18:1(9Z)/16:0/22:5(4Z,7Z,10Z,13Z,16Z)/16:0) (SMP0028909, PW029786)

Organism: Homo sapiens
Category: Metabolite Pathway / Metabolic

## Description
Cardiolipin (CL) is an important component of the inner mitochondrial membrane where it constitutes about 20% of the total lipid composition. It is essential for the optimal function of numerous enzymes that are involved in mitochondrial energy metabolism. (Wikipedia) Cardiolipin biosynthesis occurs mainly in the mitochondria, but there also exists an alternative synthesis route for CDP-diacylglycerol that takes place in the endoplasmic reticulum. This second route may supplement this pathway. All membrane-localized enzymes are coloured dark green in the image. First, dihydroxyacetone phosphate (or glycerone phosphate) from glycolysis is used by the cytosolic enzyme glycerol-3-phosphate dehydrogenase [NAD(+)] to synthesize sn-glycerol 3-phosphate. Second, the mitochondrial outer membrane enzyme glycerol-3-phosphate acyltransferase esterifies an acyl-group to the sn-1 position of sn-glycerol 3-phosphate to form 1-acyl-sn-glycerol 3-phosphate (lysophosphatidic acid or LPA). Third, the enzyme 1-acyl-sn-glycerol-3-phosphate acyltransferase converts LPA into phosphatidic acid (PA or 1,2-diacyl-sn-glycerol 3-phosphate) by esterifying an acyl-group to the sn-2 position of the glycerol backbone. PA is then transferred to the inner mitochondrial membrane to continue cardiolipin synthesis. Fourth, magnesium-dependent phosphatidate cytidylyltransferase catalyzes the conversion of PA into CDP-diacylglycerol. Fifth, CDP-diacylglycerol--glycerol-3-phosphate 3-phosphatidyltransferase synthesizes phosphatidylglycerophosphate (PGP). Sixth, phosphatidylglycerophosphatase and protein-tyrosine phosphatase dephosphorylates PGP to form phosphatidylglycerol (PG). Last, cardiolipin synthase catalyzes the synthesis of cardiolipin by transferring a phosphatidyl group from a second CDP-diacylglycerol to PG. It requires a divalent metal cation cofactor.

## Proteins
Phosphatidate cytidylyltransferase 2 (CDS2, O95674); Cardiolipin synthase (CRLS1, Q9UJA2); CDP-diacylglycerol--glycerol-3-phosphate 3-phosphatidyltransferase, mitochondrial (PGS1, Q32NB8); Glycerol-3-phosphate acyltransferase 1, mitochondrial (GPAM, Q9HCL2); Glycerol-3-phosphate dehydrogenase [NAD(+)], cytoplasmic (GPD1, P21695); Phosphatidylglycerophosphatase and protein-tyrosine phosphatase 1 (PTPMT1, Q8WUK0); 1-acyl-sn-glycerol-3-phosphate acyltransferase epsilon (AGPAT5, Q9NUQ2)

## Metabolites
CDP-DG(18:1(9Z)/16:0); CDP-DG(22:5(4Z,7Z,10Z,13Z,16Z)/16:0); CL(18:1(9Z)/16:0/22:5(4Z,7Z,10Z,13Z,16Z)/16:0); Coenzyme A; Cytidine monophosphate; Cytidine triphosphate; Dihydroxyacetone phosphate; Glycerol 3-phosphate; Hydrogen Ion; LPA(18:1(9Z)/0:0); NAD; NADH; Oleoyl-CoA; PA(18:1(9Z)/16:0); PG(18:1(9Z)/16:0); PGP(18:1(9Z)/16:0); Palmityl-CoA; Phosphate; Pyrophosphate; Water

## Reactions and transport
1. NADH + Dihydroxyacetone phosphate + Hydrogen Ion => NAD + Glycerol 3-phosphate; enzyme: Glycerol-3-phosphate dehydrogenase [NAD(+)], cytoplasmic (GPD1)
2. Oleoyl-CoA + Glycerol 3-phosphate => Coenzyme A + LPA(18:1(9Z)/0:0); enzyme: Glycerol-3-phosphate acyltransferase 1, mitochondrial (GPAM)
3. LPA(18:1(9Z)/0:0) + Palmityl-CoA => Coenzyme A + PA(18:1(9Z)/16:0); enzyme: 1-acyl-sn-glycerol-3-phosphate acyltransferase epsilon (AGPAT5)
4. PA(18:1(9Z)/16:0) + Cytidine triphosphate => CDP-DG(18:1(9Z)/16:0) + Pyrophosphate; enzyme: Phosphatidate cytidylyltransferase 2 (CDS2); EC 2.7.7.41
5. CDP-DG(18:1(9Z)/16:0) + Glycerol 3-phosphate => Cytidine monophosphate + PGP(18:1(9Z)/16:0); enzyme: CDP-diacylglycerol--glycerol-3-phosphate 3-phosphatidyltransferase, mitochondrial (PGS1); EC 2.7.8.5
6. PGP(18:1(9Z)/16:0) + Water => PG(18:1(9Z)/16:0) + Phosphate; enzyme: Phosphatidylglycerophosphatase and protein-tyrosine phosphatase 1 (PTPMT1)
7. PG(18:1(9Z)/16:0) + CDP-DG(22:5(4Z,7Z,10Z,13Z,16Z)/16:0) => CL(18:1(9Z)/16:0/22:5(4Z,7Z,10Z,13Z,16Z)/16:0) + Cytidine monophosphate; enzyme: Cardiolipin synthase (CRLS1)

## Linked pathways
Glycolysis via Dihydroxyacetone phosphate

## References
PMID 16678169, PMID 21173190, PMID 22409430, PMID 18238778, PMID 16460752, PMID 24549054, PMID 7772607, PMID 14702039, PMID 17974005